One subsystem of Ecoli2011-iJO1366 (ankueken/network_reduction_by_balanced_complexes), a genome-scale metabolic model of an organism or community that the file does not name: 15 reactions.
The model file names no subsystems; reactions are grouped by the subsystem or pathway that their identifiers have in BiGG, VMH, KEGG or MetaCyc, so a group may be only a fragment of its pathway.

- H+ + Oxaloacetate => CO2 + Pyruvate in the cytosol. Oxaloacetate decarboxylase (EC 1.1.1.38, 1.1.1.40, 4.1.1.3), no gene assigned.
- CoA + Pyruvate => Acetyl-CoA + Formate in the cytosol. Pyruvate formate lyase (EC 2.3.1.54), no gene assigned.
- Acetyl-CoA + Phosphate => Acetyl phosphate + CoA in the cytosol. Phosphotransacetylase (EC 2.3.1.8), no gene assigned.
- Acetyl phosphate + ADP C10H12N5O10P2 => Acetate + ATP C10H12N5O13P3 in the cytosol. Acetate kinase (EC 2.7.2.1, 2.7.2.15), no gene assigned.
- Acetate + ATP C10H12N5O13P3 => Acetyl phosphate + ADP C10H12N5O10P2 in the cytosol. Acetate kinase (EC 2.7.2.1, 2.7.2.15), no gene assigned.
- Acetyl phosphate + CoA => Acetyl-CoA + Phosphate in the cytosol. Phosphotransacetylase (EC 2.3.1.8), no gene assigned.
- Acetyl-CoA + H+ + NADH => Acetaldehyde + CoA + NAD+ in the cytosol. Acetaldehyde dehydrogenase (acetylating) (EC 1.2.1.10), no gene assigned.
- Acetaldehyde + CoA + NAD+ => Acetyl-CoA + H+ + NADH in the cytosol. Acetaldehyde dehydrogenase (acetylating) (EC 1.2.1.10), no gene assigned.
- Acetyl-CoA + CO2 + 2 Flavodoxin reduced + H+ => CoA + 2 Flavodoxin semi oxidized + Pyruvate in the cytosol. Pyruvate synthase, no gene assigned.
- CoA + 2 Flavodoxin semi oxidized + Pyruvate => Acetyl-CoA + CO2 + 2 Flavodoxin reduced + H+ in the cytosol. Pyruvate synthase, no gene assigned.
- H+ + NADH + Pyruvate => lac-D + NAD+ in the cytosol. D-lactate dehydrogenase (EC 1.1.1.28), no gene assigned.
- lac-D + NAD+ => H+ + NADH + Pyruvate in the cytosol. D-lactate dehydrogenase (EC 1.1.1.28), no gene assigned.
- Acetaldehyde + H+ + NADH => Ethanol + NAD+ in the cytosol. Alcohol dehydrogenase (ethanol) (EC 1.1.1.1, 1.1.1.71), no gene assigned.
- Ethanol + NAD+ => Acetaldehyde + H+ + NADH in the cytosol. Alcohol dehydrogenase (ethanol) (EC 1.1.1.1, 1.1.1.71), no gene assigned.
- Acetate + ATP C10H12N5O13P3 + CoA => Acetyl-CoA + AMP C10H12N5O7P + Diphosphate in the cytosol. Acetyl-CoA synthetase (EC 6.2.1.1), no gene assigned.

Subsystem: Pyruvate metabolism